# Biosynthesis of secondary metabolites - Pseudomonas juntendi (part 3 of 3)
KEGG pathway pju01110
Organism: Pseudomonas juntendi (Prokaryotes > Bacteria > other Gammaproteobacteria > Pseudomonas)
Genes are placed on KEGG's reference pathway by orthology. The organism may not use every step.

Further reactions:
- L-Ornithine <=> Putrescine. L-Ornithine <=> Putrescine + CO2 (R00670, EC 4.1.1.17). Catalysed by ornithine decarboxylase: L1P09_04165.
- sn-Glycerol 3-phosphate <=> Glycerone phosphate. sn-Glycerol 3-phosphate + NAD+ <=> Glycerone phosphate + NADH + H+ (R00842, EC 1.1.1.94). Catalysed by glycerol-3-phosphate dehydrogenase (NAD(P)+): L1P09_16440.
- sn-Glycerol 3-phosphate <=> Glycerone phosphate. sn-Glycerol 3-phosphate + NADP+ <=> Glycerone phosphate + NADPH + H+ (R00844, EC 1.1.1.94). Catalysed by glycerol-3-phosphate dehydrogenase (NAD(P)+): L1P09_16440.
- sn-Glycerol 3-phosphate <=> Glycerone phosphate. sn-Glycerol 3-phosphate + FAD <=> Glycerone phosphate + FADH2 (R00848, EC 1.1.5.3). Catalysed by glycerol-3-phosphate dehydrogenase: glpD (L1P09_19760).
- sn-Glycerol 3-phosphate <=> 1-Acyl-sn-glycerol 3-phosphate. sn-Glycerol 3-phosphate + Acyl-CoA <=> 1-Acyl-sn-glycerol 3-phosphate + CoA (R00851, EC 2.3.1.15). Catalysed by glycerol-3-phosphate O-acyltransferase: plsB (L1P09_05155).
- sn-Glycerol 3-phosphate <=> 1-Acyl-sn-glycerol 3-phosphate. Acyl phosphate + sn-Glycerol 3-phosphate <=> 1-Acyl-sn-glycerol 3-phosphate + Orthophosphate (R12241, EC 2.3.1.275). Catalysed by acyl phosphate:glycerol-3-phosphate acyltransferase: plsY (L1P09_01835).
- D-Ribulose 5-phosphate <=> D-Xylulose 5-phosphate (R01529, EC 5.1.3.1). Catalysed by ribulose-phosphate 3-epimerase: rpe (L1P09_01955).
- 2-Polyprenyl-6-methoxyphenol <=> 2-Polyprenyl-6-methoxy-1,4-benzoquinone. 2-Polyprenyl-6-methoxyphenol + Oxygen <=> 2-Polyprenyl-6-methoxy-1,4-benzoquinone + H2O (R08773, EC 1.14.13.-). Catalysed by 2-octaprenyl-6-methoxyphenol hydroxylase: ubiH.
- 2-Polyprenyl-6-methoxy-1,4-benzoquinone <=> 2-Polyprenyl-3-methyl-6-methoxy-1,4-benzoquinone. 2-Polyprenyl-6-methoxy-1,4-benzoquinone + S-Adenosyl-L-methionine <=> 2-Polyprenyl-3-methyl-6-methoxy-1,4-benzoquinone + S-Adenosyl-L-homocysteine (R08774). Catalysed by demethylmenaquinone methyltransferase / 2-methoxy-6-polyprenyl-1,4-benzoquinol methylase: ubiE.
- 2-Polyprenyl-3-methyl-6-methoxy-1,4-benzoquinone <=> 2-Polyprenyl-3-methyl-5-hydroxy-6-methoxy-1,4-benzoquinone. 2-Polyprenyl-3-methyl-6-methoxy-1,4-benzoquinone + Reduced acceptor + Oxygen <=> 2-Polyprenyl-3-methyl-5-hydroxy-6-methoxy-1,4-benzoquinone + Acceptor + H2O (R08775, EC 1.14.13.-). Catalysed by 3-demethoxyubiquinol 3-hydroxylase: coq7.
- D-Fructose 1,6-bisphosphate <=> Glycerone phosphate + D-Glyceraldehyde 3-phosphate (R01068, EC 4.1.2.13). Catalysed by fructose-bisphosphate aldolase, class II: fba (L1P09_22965).
- D-Glyceraldehyde 3-phosphate <=> Glycerone phosphate (R01015, EC 5.3.1.1). Catalysed by triosephosphate isomerase (TIM): tpiA (L1P09_21695).
- D-Glyceraldehyde 3-phosphate <=> 3-Phospho-D-glyceroyl phosphate. D-Glyceraldehyde 3-phosphate + Orthophosphate + NAD+ <=> 3-Phospho-D-glyceroyl phosphate + NADH + H+ (R01061, EC 1.2.1.12). Catalysed by glyceraldehyde 3-phosphate dehydrogenase (phosphorylating): gap (L1P09_04645), L1P09_07945.
- D-Glyceraldehyde 3-phosphate + D-Fructose 6-phosphate <=> D-Erythrose 4-phosphate + D-Xylulose 5-phosphate. D-Fructose 6-phosphate + D-Glyceraldehyde 3-phosphate <=> D-Erythrose 4-phosphate + D-Xylulose 5-phosphate (R01067, EC 2.2.1.1). Catalysed by transketolase: tkt (L1P09_22990).
- D-Glyceraldehyde 3-phosphate + Sedoheptulose 7-phosphate <=> D-Xylulose 5-phosphate + D-Ribose 5-phosphate. Sedoheptulose 7-phosphate + D-Glyceraldehyde 3-phosphate <=> D-Ribose 5-phosphate + D-Xylulose 5-phosphate (R01641, EC 2.2.1.1). Catalysed by transketolase: tkt.
- D-Ribose 5-phosphate <=> 5-Phospho-alpha-D-ribose 1-diphosphate. ATP + D-Ribose 5-phosphate <=> AMP + 5-Phospho-alpha-D-ribose 1-diphosphate (R01049, EC 2.7.6.1). Catalysed by ribose-phosphate pyrophosphokinase: L1P09_03480.
- D-Ribose 5-phosphate <=> D-Ribulose 5-phosphate (R01056, EC 5.3.1.6). Catalysed by ribose 5-phosphate isomerase A: rpiA (L1P09_23940).
- D-Glyceraldehyde 3-phosphate + Sedoheptulose 7-phosphate <=> D-Erythrose 4-phosphate + D-Fructose 6-phosphate. Sedoheptulose 7-phosphate + D-Glyceraldehyde 3-phosphate <=> D-Erythrose 4-phosphate + D-Fructose 6-phosphate (R08575, EC 2.2.1.2). Catalysed by transaldolase: tal (L1P09_08035).
- D-Fructose 6-phosphate <=> D-Fructose 1,6-bisphosphate. D-Fructose 1,6-bisphosphate + H2O <=> D-Fructose 6-phosphate + Orthophosphate (R00762, EC 3.1.3.11). Catalysed by fructose-1,6-bisphosphatase I: L1P09_23370.
- 2-Oxoadipate <=> Glutaryl-CoA. 2-Oxoadipate + CoA + NAD+ <=> Glutaryl-CoA + CO2 + NADH + H+ (R01933, EC 1.2.1.-). Catalysed by dihydrolipoyl dehydrogenase: lpdA; 2-oxoglutarate dehydrogenase E2 component (dihydrolipoamide succinyltransferase): odhB.
- Glutaryl-CoA <=> Crotonoyl-CoA. Glutaryl-CoA + Electron-transferring flavoprotein <=> Crotonoyl-CoA + Reduced electron-transferring flavoprotein + CO2 (R02488, EC 1.3.8.6). Catalysed by glutaryl-CoA dehydrogenase: L1P09_00585.
- Indole <=> L-Tryptophan. L-Serine + Indole <=> L-Tryptophan + H2O (R00674, EC 4.2.1.20). Catalysed by tryptophan synthase alpha chain: trpA; tryptophan synthase beta chain: trpB.
- Shikimate <=> 3-Dehydroshikimate. Shikimate + PQQ <=> 3-Dehydroshikimate + PQQH2 (R02415, EC 1.1.5.8). Catalysed by quinate dehydrogenase (quinone): L1P09_14445.
- Urea <=> Urea-1-carboxylate. ATP + Urea + HCO3- <=> ADP + Orthophosphate + Urea-1-carboxylate (R00774, EC 6.3.4.6). Catalysed by urea/guanidine carboxylase: L1P09_11870.
- L-Arginine <=> L-Citrulline. L-Arginine + H2O <=> L-Citrulline + Ammonia (R00552, EC 3.5.3.6). Catalysed by arginine deiminase: arcA (L1P09_04605).
- L-Arginine <=> Agmatine. L-Arginine <=> Agmatine + CO2 (R00566, EC 4.1.1.19). Catalysed by arginine decarboxylase: speA (L1P09_02735).
- Agmatine <=> Putrescine. Agmatine + H2O <=> Putrescine + Urea (R01157, EC 3.5.3.11). Catalysed by agmatinase: speB (L1P09_09310).
- Agmatine <=> N-Carbamoylputrescine. Agmatine + H2O <=> N-Carbamoylputrescine + Ammonia (R01416, EC 3.5.3.12). Catalysed by agmatine deiminase: aguA (L1P09_01125), aguA (L1P09_16260).
- Prephenate <=> 3-(4-Hydroxyphenyl)pyruvate. Prephenate + NAD+ <=> 3-(4-Hydroxyphenyl)pyruvate + CO2 + NADH + H+ (R01728, EC 1.3.1.12). Catalysed by cyclohexadieny/prephenate dehydrogenase / 3-phosphoshikimate 1-carboxyvinyltransferase: L1P09_06120.
- Isocitrate <=> Oxalosuccinate. Isocitrate + NADP+ <=> Oxalosuccinate + NADPH + H+ (R01899, EC 1.1.1.42). Catalysed by isocitrate dehydrogenase: icd (L1P09_16210), L1P09_16215.
- Oxalosuccinate <=> 2-Oxoglutarate. Oxalosuccinate <=> 2-Oxoglutarate + CO2 (R00268, EC 1.1.1.42). Catalysed by isocitrate dehydrogenase: icd, L1P09_16215.
- (S)-Malate <=> Oxaloacetate. (S)-Malate + Quinone <=> Oxaloacetate + Hydroquinone (R00361, EC 1.1.5.4). Catalysed by malate dehydrogenase (quinone): mqo (L1P09_03610), mqo (L1P09_18315).
- (S)-Malate <=> Fumarate. (S)-Malate <=> Fumarate + H2O (R01082, EC 4.2.1.2). Catalysed by fumarate hydratase, class I: L1P09_20330; fumarate hydratase, class II: L1P09_04365, L1P09_06045.
- D-Glucose 1-phosphate <=> alpha-D-Glucose 6-phosphate (R00959, EC 5.4.2.2). Catalysed by phosphoglucomutase: pgm (L1P09_14490); phosphomannomutase / phosphoglucomutase: L1P09_06165, L1P09_24680.
- alpha-D-Glucose 6-phosphate <=> beta-D-Glucose 6-phosphate (R02739, EC 5.1.3.15, 5.3.1.9). Catalysed by glucose-6-phosphate 1-epimerase: L1P09_24885; glucose-6-phosphate isomerase: pgi (L1P09_21610).
- beta-D-Glucose 6-phosphate <=> D-Glucono-1,5-lactone 6-phosphate. beta-D-Glucose 6-phosphate + NADP+ <=> D-Glucono-1,5-lactone 6-phosphate + NADPH + H+ (R02736, EC 1.1.1.363, 1.1.1.49). Catalysed by glucose-6-phosphate 1-dehydrogenase: zwf (L1P09_04710), zwf (L1P09_16340), zwf (L1P09_24995).
- D-Glucono-1,5-lactone 6-phosphate <=> 6-Phospho-D-gluconate. D-Glucono-1,5-lactone 6-phosphate + H2O <=> 6-Phospho-D-gluconate (R02035, EC 3.1.1.31). Catalysed by 6-phosphogluconolactonase: pgl (L1P09_04715); 6-phosphogluconolactonase: L1P09_07205.
- 6-Phospho-D-gluconate <=> D-Ribulose 5-phosphate. 6-Phospho-D-gluconate + NADP+ <=> D-Ribulose 5-phosphate + CO2 + NADPH + H+ (R01528, EC 1.1.1.44). Catalysed by 6-phosphogluconate dehydrogenase: gnd (L1P09_16345).
- 6-Phospho-D-gluconate <=> D-Ribulose 5-phosphate. 6-Phospho-D-gluconate + NAD+ <=> D-Ribulose 5-phosphate + CO2 + NADH + H+ (R10221, EC 1.1.1.343). Catalysed by 6-phosphogluconate dehydrogenase: gnd.
- beta-D-Glucose 6-phosphate <=> D-Glucono-1,5-lactone 6-phosphate. beta-D-Glucose 6-phosphate + NAD+ <=> D-Glucono-1,5-lactone 6-phosphate + NADH + H+ (R10907, EC 1.1.1.363). Catalysed by glucose-6-phosphate 1-dehydrogenase: zwf.
- alpha-D-Glucose 6-phosphate <=> beta-D-Fructose 6-phosphate (R02740, EC 5.3.1.9). Catalysed by glucose-6-phosphate isomerase: pgi.
- alpha-D-Glucose 6-phosphate <=> D-Fructose 6-phosphate (R13199, EC 5.3.1.9). Catalysed by glucose-6-phosphate isomerase: pgi.
- D-Glucose 1-phosphate <=> D-Glucose 6-phosphate (R08639, EC 5.4.2.2). Catalysed by phosphoglucomutase: pgm; phosphomannomutase / phosphoglucomutase: L1P09_06165, L1P09_24680.
- D-Glucose 6-phosphate <=> D-Glucose. ATP + D-Glucose <=> ADP + D-Glucose 6-phosphate (R00299, EC 2.7.1.2). Catalysed by glucokinase: L1P09_04655.
- D-Gluconic acid <=> 6-Phospho-D-gluconate. ATP + D-Gluconic acid <=> ADP + 6-Phospho-D-gluconate (R01737, EC 2.7.1.12). Catalysed by gluconokinase: L1P09_12100.
- D-Glucose <=> D-Glucono-1,5-lactone. D-Glucose + Ubiquinone <=> D-Glucono-1,5-lactone + Ubiquinol (R06620, EC 1.1.5.2). Catalysed by quinoprotein glucose dehydrogenase: L1P09_19240, L1P09_19870.
- D-Glucose 6-phosphate <=> D-Fructose 6-phosphate (R00771, EC 5.3.1.9). Catalysed by glucose-6-phosphate isomerase: pgi.
- 1D-myo-Inositol 3-phosphate <=> myo-Inositol. 1D-myo-Inositol 3-phosphate + H2O <=> myo-Inositol + Orthophosphate (R01187, EC 3.1.3.25). Catalysed by myo-inositol-1(or 4)-monophosphatase: suhB (L1P09_04030).
- Starch <=> D-Glucose 1-phosphate. Starch + Orthophosphate <=> Amylose + D-Glucose 1-phosphate (R02111, EC 2.4.1.1). Catalysed by glycogen phosphorylase: L1P09_23375; 4-alpha-glucanotransferase: malQ (L1P09_09005).
- Starch <=> Maltose + Dextrin. Starch <=> Dextrin + Maltose (R02112, EC 3.2.1.1). Catalysed by maltose alpha-D-glucosyltransferase / alpha-amylase: treS (L1P09_08975).
- Maltodextrin <=> Maltose. Maltodextrin + H2O <=> Maltose (R11262, EC 3.2.1.1). Catalysed by maltose alpha-D-glucosyltransferase / alpha-amylase: treS.
- L-Homoserine <=> O-Succinyl-L-homoserine. Succinyl-CoA + L-Homoserine <=> CoA + O-Succinyl-L-homoserine (R01777, EC 2.3.1.46). Catalysed by homoserine O-acetyltransferase/O-succinyltransferase: L1P09_23710.
- Succinate <=> Succinyl-CoA. ATP + Succinate + CoA <=> ADP + Orthophosphate + Succinyl-CoA (R00405, EC 6.2.1.5). Catalysed by succinyl-CoA synthetase alpha subunit: sucD (L1P09_16515); succinyl-CoA synthetase beta subunit: sucC (L1P09_16520).
- Succinate <=> Fumarate. Quinone + Succinate <=> Hydroquinone + Fumarate (R02164, EC 1.3.5.1). Catalysed by succinate dehydrogenase flavoprotein subunit: sdhA (L1P09_16545); succinate dehydrogenase iron-sulfur subunit: L1P09_16540; succinate dehydrogenase cytochrome b subunit: sdhC (L1P09_16555); succinate dehydrogenase membrane anchor subunit: sdhD (L1P09_16550).
- Succinate <=> Succinyl-CoA. Succinyl-CoA + Acetate <=> Acetyl-CoA + Succinate (R10343, EC 2.8.3.18). Catalysed by succinyl-CoA:acetate CoA-transferase: L1P09_00560.
- L-Threonine <=> Glycine. L-Threonine <=> Glycine + Acetaldehyde (R00751, EC 4.1.2.48). Catalysed by threonine aldolase: L1P09_01465.
- L-Threonine <=> 2-Oxobutanoate. L-Threonine <=> 2-Oxobutanoate + Ammonia (R00996, EC 4.3.1.19). Catalysed by threonine dehydratase: L1P09_13200, ilvA; L-serine/L-threonine ammonia-lyase: L1P09_14150.
- Links Echinenone and 3'-Hydroxyechinenone. Echinenone + 2 Reduced ferredoxin + H+ + Oxygen <=> 3'-Hydroxyechinenone + 2 Oxidized ferredoxin + H2O (R07561, EC 1.14.15.24). Catalysed by beta-carotene 3-hydroxylase: L1P09_13165.
- Links 3'-Hydroxyechinenone and Adonixanthin. 3'-Hydroxyechinenone + 2 Reduced ferredoxin + H+ + Oxygen <=> Adonixanthin + 2 Oxidized ferredoxin + H2O (R07569, EC 1.14.15.24). Catalysed by beta-carotene 3-hydroxylase: L1P09_13165.
- Echinenone <=> 3-Hydroxyechinenone. Echinenone + 2 Reduced ferredoxin + H+ + Oxygen <=> 3-Hydroxyechinenone + 2 Oxidized ferredoxin + H2O (R07562, EC 1.14.15.24). Catalysed by beta-carotene 3-hydroxylase: L1P09_13165.
- 3-Hydroxyechinenone <=> Adonixanthin. 3-Hydroxyechinenone + 2 Reduced ferredoxin + H+ + Oxygen <=> Adonixanthin + 2 Oxidized ferredoxin + H2O (R07570, EC 1.14.15.24). Catalysed by beta-carotene 3-hydroxylase: L1P09_13165.
- Penicillin <=> 6-Aminopenicillanate. Penicillin + H2O <=> Carboxylate + 6-Aminopenicillanate (R02170, EC 3.5.1.11). Catalysed by penicillin G amidase: L1P09_24005.
- Penicillin <=> Penicilloic acid. Penicillin + H2O <=> Penicilloic acid (R06363, EC 3.5.2.6). Catalysed by beta-lactamase class A: L1P09_08600, L1P09_08625.
- Fe-coproporphyrin III <=> Coproporphyrin III. Fe-coproporphyrin III + 2 H+ <=> Coproporphyrin III + Fe2+ (R11329, EC 4.99.1.9). Catalysed by protoporphyrin/coproporphyrin ferrochelatase: hemH.
- Aminofructose 6-phosphate <=> Iminoerythrose 4-phosphate. Aminofructose 6-phosphate + D-Ribose 5-phosphate <=> Iminoerythrose 4-phosphate + Sedoheptulose 7-phosphate (R06590, EC 2.2.1.1). Catalysed by transketolase: tkt.
- AMP <=> ADP. ATP + AMP <=> 2 ADP (R00127, EC 2.7.4.3). Catalysed by adenylate kinase: adk (L1P09_05075).
- IMP <=> 1-(5'-Phosphoribosyl)-5-formamido-4-imidazolecarboxamide. IMP + H2O <=> 1-(5'-Phosphoribosyl)-5-formamido-4-imidazolecarboxamide (R01127, EC 3.5.4.10). Catalysed by phosphoribosylaminoimidazolecarboxamide formyltransferase / IMP cyclohydrolase: purH (L1P09_22270).
- IMP <=> Xanthosine 5'-phosphate. IMP + NAD+ + H2O <=> Xanthosine 5'-phosphate + NADH + H+ (R01130, EC 1.1.1.205). Catalysed by IMP dehydrogenase: guaB (L1P09_04760).
- Xanthosine 5'-phosphate <=> Xanthine. Xanthosine 5'-phosphate + Diphosphate <=> Xanthine + 5-Phospho-alpha-D-ribose 1-diphosphate (R02142, EC 2.4.2.22, 2.4.2.8). Catalysed by hypoxanthine phosphoribosyltransferase: L1P09_03595; xanthine phosphoribosyltransferase: L1P09_24565.
- Xanthosine 5'-phosphate <=> Xanthosine. Xanthosine 5'-phosphate + H2O <=> Xanthosine + Orthophosphate (R02719, EC 3.1.3.5). Catalysed by 5'/3'-nucleotidase: surE (L1P09_05380).
- Xanthosine <=> Xanthine. Xanthosine + Orthophosphate <=> Xanthine + alpha-D-Ribose 1-phosphate (R02297, EC 2.4.2.1). Catalysed by purine/pyrimidine-nucleoside phosphorylase: L1P09_16825.
- L-Asparagine <=> L-Aspartate. L-Asparagine + H2O <=> L-Aspartate + Ammonia (R00485, EC 3.5.1.1, 3.5.1.38). Catalysed by L-asparaginase: L1P09_02385, L1P09_19305; glutamin-(asparagin-)ase: L1P09_10010.
- Sulfate <=> Adenylyl sulfate. ATP + Sulfate <=> Diphosphate + Adenylyl sulfate (R00529, EC 2.7.7.4). Catalysed by bifunctional enzyme CysN/CysC: cysN (L1P09_20765); sulfate adenylyltransferase subunit 2: cysD (L1P09_20775).
- L-Asparagine <=> L-Aspartate. ATP + L-Aspartate + L-Glutamine + H2O <=> AMP + Diphosphate + L-Asparagine + L-Glutamate (R00578, EC 6.3.5.4). Catalysed by asparagine synthase (glutamine-hydrolysing): L1P09_06020.
- N-Acetylornithine <=> L-Ornithine. N-Acetylornithine + H2O <=> Acetate + L-Ornithine (R00669, EC 3.5.1.16). Catalysed by acetylornithine deacetylase: argE (L1P09_14455), argE (L1P09_24115).
- Ethanol <=> Acetaldehyde. Ethanol + NADP+ <=> Acetaldehyde + NADPH + H+ (R00746, EC 1.1.1.2). Catalysed by alcohol dehydrogenase (NADP+): calA (L1P09_14910).
- Ethanol <=> Acetaldehyde. Ethanol + NAD+ <=> Acetaldehyde + NADH + H+ (R00754, EC 1.1.1.1). Catalysed by alcohol dehydrogenase: L1P09_12285; S-(hydroxymethyl)glutathione dehydrogenase / alcohol dehydrogenase: L1P09_05360; alcohol dehydrogenase, propanol-preferring: L1P09_12285, adhP (L1P09_15285).
- 5-Phosphoribosylamine <=> 5-Phospho-alpha-D-ribose 1-diphosphate. 5-Phosphoribosylamine + Diphosphate + L-Glutamate <=> L-Glutamine + 5-Phospho-alpha-D-ribose 1-diphosphate + H2O (R01072, EC 2.4.2.14). Catalysed by amidophosphoribosyltransferase: purF (L1P09_07025).
- L-Leucine <=> 4-Methyl-2-oxopentanoate. L-Leucine + H2O + NAD+ <=> 4-Methyl-2-oxopentanoate + Ammonia + NADH + H+ (R01088, EC 1.4.1.9). Catalysed by leucine dehydrogenase: L1P09_21125.
- L-Leucine <=> 4-Methyl-2-oxopentanoate. L-Leucine + 2-Oxoglutarate <=> 4-Methyl-2-oxopentanoate + L-Glutamate (R01090, EC 2.6.1.42). Catalysed by branched-chain amino acid aminotransferase: L1P09_13750.
- Butanoyl-CoA <=> Crotonoyl-CoA. Butanoyl-CoA + NAD+ <=> Crotonoyl-CoA + NADH + H+ (R01171, EC 1.3.1.44). Catalysed by enoyl-[acyl-carrier protein] reductase / trans-2-enoyl-CoA reductase (NAD+): L1P09_21220.
- Butanoyl-CoA <=> Crotonoyl-CoA. Butanoyl-CoA + FAD <=> FADH2 + Crotonoyl-CoA (R01175, EC 1.3.8.1, 1.3.8.7). Catalysed by butyryl-CoA dehydrogenase: L1P09_09385; acyl-CoA dehydrogenase: L1P09_13010, L1P09_14865.
- alpha-D-Glucose <=> beta-D-Glucose (R01602, EC 5.1.3.3). Catalysed by aldose 1-epimerase: L1P09_19280.
- beta-D-Glucose <=> beta-D-Glucose 6-phosphate. ATP + beta-D-Glucose <=> ADP + beta-D-Glucose 6-phosphate (R01600, EC 2.7.1.2). Catalysed by glucokinase: L1P09_04655.
- Apo-[acyl-carrier protein] <=> Acyl-carrier protein. CoA + Apo-[acyl-carrier protein] <=> Adenosine 3',5'-bisphosphate + Acyl-carrier protein (R01625, EC 2.7.8.7). Catalysed by enterobactin synthetase component D / holo-[acyl-carrier protein] synthase: L1P09_19175.
- alpha-D-Glucose <=> alpha-D-Glucose 6-phosphate. ATP + alpha-D-Glucose <=> ADP + alpha-D-Glucose 6-phosphate (R01786, EC 2.7.1.2). Catalysed by glucokinase: L1P09_04655.
- (S)-3-Hydroxybutanoyl-CoA <=> Acetoacetyl-CoA. (S)-3-Hydroxybutanoyl-CoA + NAD+ <=> Acetoacetyl-CoA + NADH + H+ (R01975, EC 1.1.1.35). Catalysed by 3-hydroxyacyl-CoA dehydrogenase / enoyl-CoA hydratase / 3-hydroxybutyryl-CoA epimerase / enoyl-CoA isomerase: fadB (L1P09_07880).
- N-Acetylornithine <=> N-Acetyl-L-glutamate 5-semialdehyde. N-Acetylornithine + 2-Oxoglutarate <=> N-Acetyl-L-glutamate 5-semialdehyde + L-Glutamate (R02283, EC 2.6.1.11). Catalysed by acetylornithine/N-succinyldiaminopimelate aminotransferase: L1P09_01740.
- Prunasin <=> Mandelonitrile. Prunasin + H2O <=> Mandelonitrile + D-Glucose (R02558, EC 3.2.1.21). Catalysed by beta-glucosidase: bglX.
- (R,R)-Butane-2,3-diol <=> (R)-Acetoin. (R,R)-Butane-2,3-diol + NAD+ <=> (R)-Acetoin + NADH + H+ (R02946, EC 1.1.1.4). Catalysed by (R,R)-butanediol dehydrogenase / meso-butanediol dehydrogenase / diacetyl reductase: L1P09_02660.
- Prunasin <=> Amygdalin. Prunasin + D-Glucose <=> Amygdalin + H2O (R02985, EC 3.2.1.21). Catalysed by beta-glucosidase: bglX.
- (S)-3-Hydroxybutanoyl-CoA <=> Crotonoyl-CoA. (S)-3-Hydroxybutanoyl-CoA <=> Crotonoyl-CoA + H2O (R03026, EC 4.2.1.17). Catalysed by enoyl-CoA hydratase: L1P09_09390; 3-hydroxyacyl-CoA dehydrogenase / enoyl-CoA hydratase / 3-hydroxybutyryl-CoA epimerase / enoyl-CoA isomerase: fadB.
- (S)-2-Methylbutanoyl-CoA <=> 2-Methylbut-2-enoyl-CoA. (S)-2-Methylbutanoyl-CoA + Acceptor <=> 2-Methylbut-2-enoyl-CoA + Reduced acceptor (R03172, EC 1.3.8.1, 1.3.8.7). Catalysed by butyryl-CoA dehydrogenase: L1P09_09385; acyl-CoA dehydrogenase: L1P09_13010, L1P09_14865.
- Links (S)-2-Methylbutanoyl-CoA and CoA. (S)-2-Methylbutanoyl-CoA + Enzyme N6-(dihydrolipoyl)lysine <=> CoA + [Dihydrolipoyllysine-residue (2-methylpropanoyl)transferase] S-(2-methylbutanoyl)dihydrolipoyllysine (R03174, EC 2.3.1.168). Catalysed by 2-oxoisovalerate dehydrogenase E2 component (dihydrolipoyl transacylase): L1P09_17555.
- 5-Phosphoribosylamine <=> 5'-Phosphoribosylglycinamide. ATP + 5-Phosphoribosylamine + Glycine <=> ADP + Orthophosphate + 5'-Phosphoribosylglycinamide (R04144, EC 6.3.4.13). Catalysed by phosphoribosylamine---glycine ligase: purD (L1P09_22275).
- 5'-Phosphoribosylglycinamide <=> 5'-Phosphoribosyl-N-formylglycinamide. 10-Formyltetrahydrofolate + 5'-Phosphoribosylglycinamide <=> Tetrahydrofolate + 5'-Phosphoribosyl-N-formylglycinamide (R04325, EC 2.1.2.2). Catalysed by phosphoribosylglycinamide formyltransferase 1: purN (L1P09_05575).
- 5'-Phosphoribosyl-N-formylglycinamide <=> 2-(Formamido)-N1-(5'-phosphoribosyl)acetamidine. ATP + 5'-Phosphoribosyl-N-formylglycinamide + L-Glutamine + H2O <=> ADP + Orthophosphate + 2-(Formamido)-N1-(5'-phosphoribosyl)acetamidine + L-Glutamate (R04463, EC 6.3.5.3). Catalysed by phosphoribosylformylglycinamidine synthase: purL (L1P09_04805).
- 2-(Formamido)-N1-(5'-phosphoribosyl)acetamidine <=> Aminoimidazole ribotide. ATP + 2-(Formamido)-N1-(5'-phosphoribosyl)acetamidine <=> ADP + Orthophosphate + Aminoimidazole ribotide (R04208, EC 6.3.3.1). Catalysed by phosphoribosylformylglycinamidine cyclo-ligase: purM (L1P09_05580).
- Aminoimidazole ribotide <=> 5-Carboxyamino-1-(5-phospho-D-ribosyl)imidazole. ATP + Aminoimidazole ribotide + HCO3- <=> ADP + Orthophosphate + 5-Carboxyamino-1-(5-phospho-D-ribosyl)imidazole (R07404, EC 6.3.4.18). Catalysed by 5-(carboxyamino)imidazole ribonucleotide synthase: L1P09_24900.
- 5-Carboxyamino-1-(5-phospho-D-ribosyl)imidazole <=> 1-(5-Phospho-D-ribosyl)-5-amino-4-imidazolecarboxylate (R07405, EC 5.4.99.18). Catalysed by 5-(carboxyamino)imidazole ribonucleotide mutase: purE (L1P09_24905).
- 1-(5-Phospho-D-ribosyl)-5-amino-4-imidazolecarboxylate <=> 1-(5'-Phosphoribosyl)-5-amino-4-(N-succinocarboxamide)-imidazole. ATP + 1-(5-Phospho-D-ribosyl)-5-amino-4-imidazolecarboxylate + L-Aspartate <=> ADP + Orthophosphate + 1-(5'-Phosphoribosyl)-5-amino-4-(N-succinocarboxamide)-imidazole (R04591, EC 6.3.2.6). Catalysed by phosphoribosylaminoimidazole-succinocarboxamide synthase: L1P09_06535.
- 1-(5'-Phosphoribosyl)-5-amino-4-(N-succinocarboxamide)-imidazole <=> 1-(5'-Phosphoribosyl)-5-amino-4-imidazolecarboxamide. 1-(5'-Phosphoribosyl)-5-amino-4-(N-succinocarboxamide)-imidazole <=> Fumarate + 1-(5'-Phosphoribosyl)-5-amino-4-imidazolecarboxamide (R04559, EC 4.3.2.2). Catalysed by adenylosuccinate lyase: purB (L1P09_16235).
- 1-(5'-Phosphoribosyl)-5-amino-4-imidazolecarboxamide <=> 1-(5'-Phosphoribosyl)-5-formamido-4-imidazolecarboxamide. 10-Formyltetrahydrofolate + 1-(5'-Phosphoribosyl)-5-amino-4-imidazolecarboxamide <=> Tetrahydrofolate + 1-(5'-Phosphoribosyl)-5-formamido-4-imidazolecarboxamide (R04560, EC 2.1.2.3). Catalysed by phosphoribosylaminoimidazolecarboxamide formyltransferase / IMP cyclohydrolase: purH.
- 5'-Phosphoribosylglycinamide <=> 5'-Phosphoribosyl-N-formylglycinamide. Formate + ATP + 5'-Phosphoribosylglycinamide <=> ADP + Orthophosphate + 5'-Phosphoribosyl-N-formylglycinamide (R06974, EC 6.3.1.21). Catalysed by phosphoribosylglycinamide formyltransferase 2: purT (L1P09_04850).
- (2S,3S)-3-Hydroxy-2-methylbutanoyl-CoA <=> 2-Methylacetoacetyl-CoA. (2S,3S)-3-Hydroxy-2-methylbutanoyl-CoA + NAD+ <=> 2-Methylacetoacetyl-CoA + NADH + H+ (R04203, EC 1.1.1.35). Catalysed by 3-hydroxyacyl-CoA dehydrogenase / enoyl-CoA hydratase / 3-hydroxybutyryl-CoA epimerase / enoyl-CoA isomerase: fadB.
- (2S,3S)-3-Hydroxy-2-methylbutanoyl-CoA <=> 2-Methylbut-2-enoyl-CoA. (2S,3S)-3-Hydroxy-2-methylbutanoyl-CoA <=> 2-Methylbut-2-enoyl-CoA + H2O (R04204, EC 4.2.1.17). Catalysed by enoyl-CoA hydratase: L1P09_09390; 3-hydroxyacyl-CoA dehydrogenase / enoyl-CoA hydratase / 3-hydroxybutyryl-CoA epimerase / enoyl-CoA isomerase: fadB.
- 2-Octaprenyl-6-methoxy-1,4-benzoquinone <=> 2-Octaprenyl-3-methyl-6-methoxy-1,4-benzoquinone. 2-Octaprenyl-6-methoxy-1,4-benzoquinone + S-Adenosyl-L-methionine <=> 2-Octaprenyl-3-methyl-6-methoxy-1,4-benzoquinone + S-Adenosyl-L-homocysteine (R04990). Catalysed by demethylmenaquinone methyltransferase / 2-methoxy-6-polyprenyl-1,4-benzoquinol methylase: ubiE.
- Ethanol <=> Acetaldehyde. Ethanol + 2 Ferricytochrome c <=> 2 Ferrocytochrome c + Acetaldehyde + 2 H+ (R05198, EC 1.1.2.8). Catalysed by alcohol dehydrogenase (cytochrome c): exaA (L1P09_11985), pedH (L1P09_12010).
- 2-Octaprenyl-3-methyl-5-hydroxy-6-methoxy-1,4-benzoquinone <=> Ubiquinone-8. 2-Octaprenyl-3-methyl-5-hydroxy-6-methoxy-1,4-benzoquinone + S-Adenosyl-L-methionine <=> Ubiquinone-8 + S-Adenosyl-L-homocysteine (R05614, EC 2.1.1.64). Catalysed by 2-polyprenyl-6-hydroxyphenyl methylase / 3-demethylubiquinone-9 3-methyltransferase: ubiG.
- Ethanol <=> Acetaldehyde. Ethanol + Ubiquinone <=> Acetaldehyde + Ubiquinol (R09479, EC 1.1.5.5). Catalysed by alcohol dehydrogenase (quinone), cytochrome c subunit: L1P09_12190, L1P09_14335.
- meso-2,3-Butanediol <=> (S)-Acetoin. meso-2,3-Butanediol + NAD+ <=> (S)-Acetoin + NADH + H+ (R10504, EC 1.1.1.-). Catalysed by (R,R)-butanediol dehydrogenase / meso-butanediol dehydrogenase / diacetyl reductase: L1P09_02660.
- UDP-glucose <=> D-Glucose 1-phosphate. UTP + D-Glucose 1-phosphate <=> Diphosphate + UDP-glucose (R00289, EC 2.7.7.9). Catalysed by UTP--glucose-1-phosphate uridylyltransferase: galU (L1P09_15125).
- (S)-3-Methyl-2-oxopentanoic acid + Enzyme N6-(lipoyl)lysine <=> [Dihydrolipoyllysine-residue (2-methylpropanoyl)transferase] S-(2-methylbutanoyl)dihydrolipoyllysine + CO2 (R04225, EC 1.2.4.4). Catalysed by 2-oxoisovalerate dehydrogenase E1 component subunit alpha: L1P09_17545; 2-oxoisovalerate dehydrogenase E1 component subunit beta: L1P09_17550.
- Enzyme N6-(dihydrolipoyl)lysine + NAD+ <=> Enzyme N6-(lipoyl)lysine + NADH + H+ (R07618, EC 1.8.1.4). Catalysed by dihydrolipoyl dehydrogenase: lpdA.

Other genes on the map:
- glpE (L1P09_01870): thiosulfate sulfurtransferase GlpE [K02439; EC 2.8.1.1]
- plsX (L1P09_18460): phosphate acyltransferase PlsX [K03621; EC 2.3.1.274]
- L1P09_16685: lysine N(6)-hydroxylase/L-ornithine N(5)-oxygenase family protein [K10531; EC 1.14.13.195, 1.14.13.196]

Modules complete in this genome:
- Valine/isoleucine biosynthesis, pyruvate => valine / 2-oxobutanoate => isoleucine (M00019)
- Cysteine biosynthesis, serine => cysteine (M00021)
- Shikimate pathway, phosphoenolpyruvate + erythrose-4P => chorismate (M00022)
- Tryptophan biosynthesis, chorismate => tryptophan (M00023)
- Phenylalanine biosynthesis, chorismate => phenylpyruvate => phenylalanine (M00024)
- Riboflavin biosynthesis, plants and bacteria, GTP => riboflavin/FMN/FAD (M00125)
- Histidine biosynthesis, PRPP => histidine (M00026)
- Tyrosine biosynthesis, chorismate => arogenate => tyrosine (M00040)
- Ubiquinone biosynthesis, prokaryotes, chorismate (+ polyprenyl-PP) => ubiquinol (M00117)
- Threonine biosynthesis, aspartate => homoserine => threonine (M00018)
- Heme biosynthesis, plants and bacteria, glutamate => heme (M00121)
- Leucine biosynthesis, 2-oxoisovalerate => 2-oxoisocaproate (M00432)
- Siroheme biosynthesis, glutamyl-tRNA => siroheme (M00846)
- dTDP-L-Rha biosynthesis, Glc-1P => dTDP-L-Rha (M00793)
